One subsystem of Glycine_max_SEED_model (dengxiao01/model_contorl), a genome-scale metabolic model of Glycine max: 25 reactions and 69 genes.
The model file names no subsystems; reactions are grouped by the subsystem or pathway that their identifiers have in BiGG, VMH, KEGG or MetaCyc, so a group may be only a fragment of its pathway.

reaction | equation | compartment | EC | gene rule | PMID
ATP L methionine S adenosyltransferase n0 | H2O + ATP + L-Methionine -> Phosphate + PPi + S-Adenosyl-L-methionine + H+ | nucleus_0 | 2.5.1.6 | Glyma.10G054500.1 or Glyma.15G190500.1 or Glyma.17G039000.1 or Glyma.10G144300.1 or Glyma.03G184000.1 or Glyma.17G039100.1 or Glyma.19G220200.1 or Glyma.13G141600.1 or Glyma.07G233800.1 | -
acetyl CoA L serine O acetyltransferase | Acetyl-CoA + L-Serine -> CoA + O-Acetyl-L-serine | cytosol_0 | 2.3.1.30 | Glyma.11G084100.1 or Glyma.18G080000.1 or Glyma.01G160000.1 or Glyma.07G058800.1 or Glyma.08G327400.1 or Glyma.16G027700.1 | -
O3 acetyl L serine hydrogen sulfide 2 amino 2 carboxyethyltransferase | H2S + O-Acetyl-L-serine <-> Acetate + L-Cysteine | cytosol_0 | 2.5.1.47, 2.5.1.65 | Glyma.10G247900.1 or Glyma.07G206800.1 or Glyma.02G138400.1 or Glyma.15G262500.1 or Glyma.09G258000.1 or Glyma.03G244800.1 or Glyma.20G148100.1 or Glyma.19G242300.1 or Glyma.18G234600.1 | -
O-Acetyl-L-homoserine succinate-lyase (adding cysteine) | L-Cysteine + O-Acetyl-L-homoserine <-> Acetate + H+ + Cystathionine | cytosol_0 | 2.5.1.48 | unknown gene | -
acetyl CoA L serine O acetyltransferase d0 | Acetyl-CoA + L-Serine -> CoA + O-Acetyl-L-serine | stroma_0 | 2.3.1.30 | Glyma.11G084100.1 or Glyma.18G080000.1 or Glyma.01G160000.1 or Glyma.07G058800.1 or Glyma.08G327400.1 or Glyma.16G027700.1 | -
O3 acetyl L serine hydrogen sulfide 2 amino 2 carboxyethyltransferase d0 | H2S + O-Acetyl-L-serine <-> Acetate + L-Cysteine | stroma_0 | 2.5.1.47, 2.5.1.65 | Glyma.10G247900.1 or Glyma.07G206800.1 or Glyma.02G138400.1 or Glyma.15G262500.1 or Glyma.09G258000.1 or Glyma.03G244800.1 or Glyma.20G148100.1 or Glyma.19G242300.1 or Glyma.18G234600.1 | -
acetyl CoA L serine O acetyltransferase m0 | Acetyl-CoA + L-Serine -> CoA + O-Acetyl-L-serine | mitochondria_0 | 2.3.1.30 | Glyma.11G084100.1 or Glyma.18G080000.1 or Glyma.01G160000.1 or Glyma.07G058800.1 or Glyma.08G327400.1 or Glyma.16G027700.1 | -
O3 acetyl L serine hydrogen sulfide 2 amino 2 carboxyethyltransferase m0 | H2S + O-Acetyl-L-serine <-> Acetate + L-Cysteine | mitochondria_0 | 2.5.1.47, 2.5.1.65 | Glyma.10G247900.1 or Glyma.07G206800.1 or Glyma.02G138400.1 or Glyma.15G262500.1 or Glyma.09G258000.1 or Glyma.03G244800.1 or Glyma.20G148100.1 or Glyma.19G242300.1 or Glyma.18G234600.1 | -
5-Methyltetrahydrofolate:L-homocysteine S-methyltransferase | Homocysteine + 5-Methyltetrahydrofolate <-> L-Methionine + Tetrahydrofolate | peroxisome_0 | 2.1.1.13 | Glyma.19G114500.1 or Glyma.17G188100.1 or Glyma.13G028400.1 or Glyma.20G055900.1 or Glyma.05G090100.1 or Glyma.17G184900.1 | -
1 2 dihydroxy 5 methylthiopent 1 en 3 one oxygen oxidoreductase formate forming | O2 + 1,2-dihydroxy-3-keto-5-methylthiopentene -> Formate + 2 H+ + 4-methylthio 2-oxobutyrate | cytosol_0 | 1.13.11.54 | Glyma.20G150100.1 or Glyma.10G244100.1 or Glyma.10G244300.1 or Glyma.20G150200.1 | -
S-Methyl-5-thio-D-ribulose-1-phosphate hydro-lyase | methylthioribulose-1-phosphate -> H2O + 2,3-diketo5-methylthio-1-phosphopentane | stroma_0 | 4.2.1.109 | Glyma.12G225300.1 or Glyma.13G276000.1 or Glyma.06G240100.1 | -
2 3 diketo 5 methylthiopentyl 1 phosphate keto enol isomerase d0 | 2-Hydroxy-3-keto-5-methylthiopentenyl-1-phosphate -> 2,3-diketo5-methylthio-1-phosphopentane | stroma_0 | 3.1.3.77, 5.3.2.5 | Glyma.12G225300.1 or Glyma.13G276000.1 or Glyma.06G240100.1 | -
2 hydroxy 5 methylthio 3 oxopent 1 enyl phosphate phosphohydrolase d0 | H2O + 2-Hydroxy-3-keto-5-methylthiopentenyl-1-phosphate <-> Phosphate + 1,2-dihydroxy-3-keto-5-methylthiopentene | stroma_0 | 3.1.3.77, 3.1.3.87 | Glyma.12G225300.1 or Glyma.13G276000.1 or Glyma.06G240100.1 | -
L cystathionine L homocysteine lyase deaminating pyruvate forming d0 | H2O + (2R)-2-azaniumyl-4-{[(2R)-2-azaniumyl-2-carboxylatoethyl]sulfanyl}butanoate -> NH3 + Pyruvate + Homocysteine | stroma_0 | 4.4.1.8 | Glyma.19G132000.1 or Glyma.03G129700.1 | -
5-Methyltetrahydrofolate:L-homocysteine S-methyltransferase | Homocysteine + 5-Methyltetrahydrofolate <-> L-Methionine + Tetrahydrofolate | stroma_0 | 2.1.1.13 | Glyma.19G114500.1 or Glyma.17G188100.1 or Glyma.13G028400.1 or Glyma.20G055900.1 or Glyma.05G090100.1 or Glyma.17G184900.1 | -
ATP L methionine S adenosyltransferase | H2O + ATP + L-Methionine -> Phosphate + PPi + S-Adenosyl-L-methionine + H+ | cytosol_0 | 2.5.1.6 | Glyma.10G054500.1 or Glyma.15G190500.1 or Glyma.17G039000.1 or Glyma.10G144300.1 or Glyma.03G184000.1 or Glyma.17G039100.1 or Glyma.19G220200.1 or Glyma.13G141600.1 or Glyma.07G233800.1 | -
S adenosyl L methionine methylthioadenosine lyase 1 aminocyclopropane 1 carboxylate forming | S-Adenosyl-L-methionine <-> H+ + 5-Methylthioadenosine + 1-Aminocyclopropane-1-carboxylate | cytosol_0 | 4.4.1.14 | Glyma.07G128000.1 or Glyma.01G196100.1 or Glyma.05G211700.1 or Glyma.11G021500.1 or Glyma.16G032200.1 or Glyma.09G255000.1 or Glyma.07G065700.1 or Glyma.05G223000.1 or Glyma.18G238100.1 or Glyma.08G018000.1 or Glyma.05G108900.1 or Glyma.01G003900.1 or Glyma.11G045600.1 or Glyma.17G158100.1 or Glyma.06G049900.1 or Glyma.08G030100.1 | -
Methylthioadenosine methylthioribohydrolase | H2O + 5-Methylthioadenosine <-> Adenine + 5-Methylthio-D-ribose | cytosol_0 | 3.2.2.16, 3.2.2.9 | Glyma.04G005900.1 or Glyma.06G005600.1 | -
ATP:S5-methyl-5-thio-D-ribose 1-phosphotransferase | ATP + 5-Methylthio-D-ribose -> ADP + H+ + methylthioribose-1-phosphate | cytosol_0 | 2.7.1.100 | Glyma.01G244200.1 or Glyma.20G129700.1 | -
5-Methylthio-5-deoxy-D-ribose-1-phosphate ketol-isomerase | methylthioribose-1-phosphate <-> methylthioribulose-1-phosphate | cytosol_0 | 5.3.1.23 | Glyma.09G070700.1 | -
S-Methyl-5-thio-D-ribulose-1-phosphate hydro-lyase | methylthioribulose-1-phosphate -> H2O + 2,3-diketo5-methylthio-1-phosphopentane | cytosol_0 | 4.2.1.109 | Glyma.12G225300.1 or Glyma.13G276000.1 or Glyma.06G240100.1 | -
S-Adenosyl-L-methionine:L-homocysteine S-methyltransferase | S-Adenosyl-L-methionine + Homocysteine -> S-Adenosyl-homocysteine + L-Methionine + H+ | cytosol_0 | 2.1.1.10 | Glyma.08G261200.1 or Glyma.19G158800.1 or Glyma.20G148900.1 or Glyma.03G156500.1 | -
S-Adenosyl-L-homocysteine hydrolase | H2O + S-Adenosyl-homocysteine <-> Homocysteine + Adenosine | cytosol_0 | 3.3.1.1 | Glyma.11G254700.1 or Glyma.05G152000.1 or Glyma.08G108800.1 | -
5-Methyltetrahydrofolate:L-homocysteine S-methyltransferase | Homocysteine + 5-Methyltetrahydrofolate <-> L-Methionine + Tetrahydrofolate | cytosol_0 | 2.1.1.13 | Glyma.19G114500.1 or Glyma.17G188100.1 or Glyma.13G028400.1 or Glyma.20G055900.1 or Glyma.05G090100.1 or Glyma.17G184900.1 | -
L methionine methanethiol lyase deaminating2 oxobutanoate forming | H2O + L-Methionine -> NH3 + 2-Oxobutyrate + MTTL | cytosol_0 | 4.4.1.11 | Glyma.13G148600.1 or Glyma.10G064000.1 | -

Subsystem: Cysteine and methionine metabolism